AGORA2 Haemophilus influenzae NT127: Propanoate metabolism
Organism: Haemophilus influenzae NT127
4 reactions and 6 genes.
Reactions are grouped by the subsystem they have in other AGORA2 strains.

- Acetoacetate + ATP + CoA -> Acetoacetyl-CoA + AMP + Diphosphate in the cytoplasm. Acetoacetyl Coenzyme A:Acetate Coa-Transferase (EC 6.2.1.16), encoded by unknown gene and (HIAG_RS06435 or HIAG_RS05170).
- 2-Oxobutanoate + CoA -> Formate + Propanoyl-CoA in the cytoplasm. 2-Oxobutanoate formate lyase (EC 2.3.1.54), encoded by HIAG_RS04925 or HIAG_RS06505.
- phosphate + Propanoyl-CoA -> CoA + Propanoyl phosphate in the cytoplasm. Phosphate acetyltransferase (EC 2.3.1.8), encoded by HIAG_RS06210.
- ADP + Propanoyl phosphate <-> ATP + Propionate in the cytoplasm. Propionate kinase (EC 2.7.2.1), encoded by HIAG_RS06205.

Genes: HIAG_RS06435, HIAG_RS05170, HIAG_RS04925, HIAG_RS06505, HIAG_RS06205, HIAG_RS06210